# Carbon fixation pathways in prokaryotes - Acinetobacter sp. ASP199
KEGG pathway acaq00720
Organism: Acinetobacter sp. ASP199 (Prokaryotes > Bacteria > other Gammaproteobacteria > Acinetobacter)
The steps and any description are KEGG's general ones. This genome's genes are matched to them by orthology.
Only part of this genome's gene assignments is listed here.
Class: Metabolism > Energy metabolism

Carbon fixation is an important pathway for autotrophs living in various environments. Plants and cyanobacteria fix CO2 as organic compounds using solar energy mainly by the reductive pentose phosphate cycle (also called Calvin cycle, Calvin-Benson cycle, or Calvin-Benson-Bassham cycle). There are, at least, five additional carbon fixation pathways known to exist in autotrophic bacteria and archaea, which differ in reducing compounds, energy source, and oxygen sensitivity of enzymes. (i) The reductive citric acid cycle (Arnon-Buchanan cycle) is found in microaerophiles and anaerobes, such as green sulfur bacteria. In one complete turn of this cycle, four molecules of CO2 are fixed by the enzymes that are sensitive to oxygen, resulting in the production of one molecule of oxaloacetate, which is itself an intermediate of the cycle. (ii) The reductive acetyl-CoA pathway (Wood-Ljungdahl pathway) is found in strictly anaerobic bacteria and archaea (Proteobacteria, Planctomycetes, Spirochaetes, and Euryarchaeota), some of which are methane-forming. A bifunctional enzyme, carbon monoxide dehydrogenase/acetyl-CoA synthase, catalyzes the reactions from CO2 to CO and from CO2 to a methyl group, and then to generate acetyl-CoA. (iii) The 3-hydroxypropionate bicycle is found in some green non-sulphur bacteria of the family Chloroflexaceae. In one complete turn of this bicycle, three molecules of bicarbonate are converted into one molecule of pyruvate. In addition, this bicycle provides the secondary benefit of useful intermediates for biosynthesis: acetyl-CoA, glyoxylate, and succinyl-CoA. (iv) The hydroxypropionate-hydroxybutyrate cycle is found in aerobic Crenarchaeota, Acidianus, Metallosphaera, and Sulfolobales. Some of the intermediates and the carboxylation reactions are the same as in the 3-hydroxypropionate bicycle. One complete turn of this cycle generates two molecules of acetyl-CoA, one of which is reutilized in the the cycle and the other is removed for cell material biosynthesis. (v) The dicarboxylate-hydroxybutyrate cycle was named after its intermediates: succinate (a kind of dicarboxylate) and hydroxybutyrate. This cycle has been found only in Ignicoccus hospitals, a strictly anaerobic hyperthermophilic archaea. Recent genome study suggests that this cycle may exist in Desulfurococcales (to which Ignicoccus belongs) and Thermoproteales (a taxon close to the origin of archaea). The first half of the cycle, from acetyl-CoA to succinate-CoA, corresponds to the reductive citric acid cycle and the latter half of the cycle, from succinate-CoA to two molecules of acetyl-CoA, corresponds to the hydroxypropionate-hydroxybutyrate cycle.

## Reactions
  Acetyl-CoA => Malonyl-CoA. ATP + Acetyl-CoA + HCO3- <=> ADP + Orthophosphate + Malonyl-CoA (R00742, EC 6.4.1.2). Catalysed by acetyl-CoA carboxylase, biotin carboxylase subunit: accC (IHE35_06415); acetyl-CoA carboxylase biotin carboxyl carrier protein: accB (IHE35_06420).
  Succinate <=> Fumarate. Quinone + Succinate <=> Hydroquinone + Fumarate (R02164, EC 1.3.5.1). Catalysed by succinate dehydrogenase membrane anchor subunit: sdhD (IHE35_03955).
  Fumarate <=> (S)-Malate. (S)-Malate <=> Fumarate + H2O (R01082, EC 4.2.1.2). Catalysed by fumarate hydratase, class II: fumC (IHE35_06680).
  Pyruvate => Phosphoenolpyruvate. ATP + Pyruvate + H2O <=> AMP + Phosphoenolpyruvate + Orthophosphate (R00199, EC 2.7.9.2). Catalysed by pyruvate, water dikinase: ppsA (IHE35_08300).
  Phosphoenolpyruvate => Oxaloacetate. Orthophosphate + Oxaloacetate <=> H2O + Phosphoenolpyruvate + CO2 (R00345, EC 4.1.1.31). Catalysed by phosphoenolpyruvate carboxylase: ppc (IHE35_14355).
  Succinate => Succinyl-CoA. ATP + Succinate + CoA <=> ADP + Orthophosphate + Succinyl-CoA (R00405, EC 6.2.1.5). Catalysed by succinyl-CoA synthetase alpha subunit: sucD (IHE35_03990); succinyl-CoA synthetase beta subunit: sucC (IHE35_03985).
  10-Formyltetrahydrofolate => 5,10-Methenyltetrahydrofolate. 5,10-Methenyltetrahydrofolate + H2O <=> 10-Formyltetrahydrofolate + H+ (R01655, EC 3.5.4.9). Catalysed by methylenetetrahydrofolate dehydrogenase (NADP+) / methenyltetrahydrofolate cyclohydrolase: folD (IHE35_04090).
  5,10-Methenyltetrahydrofolate => 5,10-Methylenetetrahydrofolate. 5,10-Methylenetetrahydrofolate + NADP+ <=> 5,10-Methenyltetrahydrofolate + NADPH (R01220, EC 1.5.1.5). Catalysed by methylenetetrahydrofolate dehydrogenase (NADP+) / methenyltetrahydrofolate cyclohydrolase: folD.
  5,10-Methylenetetrahydrofolate => 5-Methyltetrahydrofolate. 5-Methyltetrahydrofolate + NAD+ <=> 5,10-Methylenetetrahydrofolate + NADH + H+ (R07168, EC 1.5.1.54). Catalysed by methylenetetrahydrofolate reductase (NADH): metF (IHE35_10225).
  Acetate => Acetyl-CoA. ATP + Acetate + CoA <=> AMP + Diphosphate + Acetyl-CoA (R00235, EC 6.2.1.1). Catalysed by acetyl-CoA synthetase: acs (IHE35_00720).
